# Cardiolipin Biosynthesis CL(i-12:0/i-12:0/24:0/25:0) (SMP0376007)

Organism: Homo sapiens
Category: Metabolite Pathway / Metabolic

## Summary
Cardiolipin (CL) is an important component of the inner mitochondrial membrane where it constitutes about 20% of the total lipid composition. It is essential for the optimal function of numerous enzymes that are involved in mitochondrial energy metabolism (Wikipedia). Cardiolipin biosynthesis occurs mainly in the mitochondria, but there also exists an alternative synthesis route for CDP-diacylglycerol that takes place in the endoplasmic reticulum. This second route may supplement this pathway. All membrane-localized enzymes are coloured dark green in the image. First, dihydroxyacetone phosphate (or glycerone phosphate) from glycolysis is used by the cytosolic enzyme glycerol-3-phosphate dehydrogenase [NAD(+)] to synthesize sn-glycerol 3-phosphate. Second, the mitochondrial outer membrane enzyme glycerol-3-phosphate acyltransferase esterifies an acyl-group to the sn-1 position of sn-glycerol 3-phosphate to form 1-acyl-sn-glycerol 3-phosphate (lysophosphatidic acid or LPA). Third, the enzyme 1-acyl-sn-glycerol-3-phosphate acyltransferase converts LPA into phosphatidic acid (PA or 1,2-diacyl-sn-glycerol 3-phosphate) by esterifying an acyl-group to the sn-2 position of the glycerol backbone. PA is then transferred to the inner mitochondrial membrane to continue cardiolipin synthesis. Fourth, magnesium-dependent phosphatidate cytidylyltransferase catalyzes the conversion of PA into CDP-diacylglycerol. Fifth, CDP-diacylglycerol--glycerol-3-phosphate 3-phosphatidyltransferase synthesizes phosphatidylglycerophosphate (PGP). Sixth, phosphatidylglycerophosphatase and protein-tyrosine phosphatase dephosphorylates PGP to form phosphatidylglycerol (PG). Last, cardiolipin synthase catalyzes the synthesis of cardiolipin by transferring a phosphatidyl group from a second CDP-diacylglycerol to PG. It requires a divalent metal cation cofactor.

## Proteins
Glycerol-3-phosphate dehydrogenase [NAD(+)], cytoplasmic (GPD1, P21695); 1-Acyl-sn-glycerol-3-phosphate acyltransferase epsilon (AGPAT5, Q9NUQ2); Phosphatidate cytidylyltransferase 2 (CDS2, O95674); CDP-diacylglycerol--glycerol-3-phosphate 3-phosphatidyltransferase, mitochondrial (PGS1, Q32NB8); Phosphatidylglycerophosphatase and protein-tyrosine phosphatase 1 (PTPMT1, Q8WUK0); Cardiolipin synthase (CRLS1, Q9UJA2); Glycerol-3-phosphate acyltransferase

## Genes in the diagram
GPAM

## Metabolites
CDP-DG(i-12:0/i-12:0); Coenzyme A; Cytidine monophosphate; Cytidine triphosphate; Dihydroxyacetone phosphate; Glycerol 3-phosphate; Hydrogen Ion; Isododecanoyl-CoA; LysoPA(i-12:0/0:0); NAD; NADH; PA(i-12:0/i-12:0); PG(16:0/16:0); PGP(i-12:0/i-12:0); Phosphate; Pyrophosphate; Water

## Reactions among these elements
1. Dihydroxyacetone phosphate + NADH => Glycerol 3-phosphate + NAD; catalysed by Glycerol-3-phosphate dehydrogenase [NAD(+)], cytoplasmic (GPD1)
2. Isododecanoyl-CoA + Glycerol 3-phosphate => Coenzyme A + LysoPA(i-12:0/0:0); catalysed by Glycerol-3-phosphate acyltransferase (GPAM)
3. LysoPA(i-12:0/0:0) + Isododecanoyl-CoA => PA(i-12:0/i-12:0) + Coenzyme A; catalysed by 1-Acyl-sn-glycerol-3-phosphate acyltransferase epsilon (AGPAT5)
4. Cytidine triphosphate + PA(i-12:0/i-12:0) => Pyrophosphate + CDP-DG(i-12:0/i-12:0); catalysed by Phosphatidate cytidylyltransferase 2 (CDS2)
5. CDP-DG(i-12:0/i-12:0) + Glycerol 3-phosphate => PGP(i-12:0/i-12:0) + Cytidine monophosphate; catalysed by CDP-diacylglycerol--glycerol-3-phosphate 3-phosphatidyltransferase, mitochondrial (PGS1)

## References
PMID 16678169, PMID 21173190, PMID 22409430, PMID 16460752, PMID 24549054, PMID 7772607, PMID 14702039, PMID 17974005